Cardiolipin Biosynthesis CL(i-13:0/14:0/i-16:0/24:0) (SMP0231554, PW233297)

Organism: Homo sapiens
Category: Metabolite Pathway / Metabolic

Summary:
Cardiolipin (CL) is an important component of the inner mitochondrial membrane where it constitutes about 20% of the total lipid composition. It is essential for the optimal function of numerous enzymes that are involved in mitochondrial energy metabolism (Wikipedia). Cardiolipin biosynthesis occurs mainly in the mitochondria, but there also exists an alternative synthesis route for CDP-diacylglycerol that takes place in the endoplasmic reticulum. This second route may supplement this pathway. All membrane-localized enzymes are coloured dark green in the image. First, dihydroxyacetone phosphate (or glycerone phosphate) from glycolysis is used by the cytosolic enzyme glycerol-3-phosphate dehydrogenase [NAD(+)] to synthesize sn-glycerol 3-phosphate. Second, the mitochondrial outer membrane enzyme glycerol-3-phosphate acyltransferase esterifies an acyl-group to the sn-1 position of sn-glycerol 3-phosphate to form 1-acyl-sn-glycerol 3-phosphate (lysophosphatidic acid or LPA). Third, the enzyme 1-acyl-sn-glycerol-3-phosphate acyltransferase converts LPA into phosphatidic acid (PA or 1,2-diacyl-sn-glycerol 3-phosphate) by esterifying an acyl-group to the sn-2 position of the glycerol backbone. PA is then transferred to the inner mitochondrial membrane to continue cardiolipin synthesis. Fourth, magnesium-dependent phosphatidate cytidylyltransferase catalyzes the conversion of PA into CDP-diacylglycerol. Fifth, CDP-diacylglycerol--glycerol-3-phosphate 3-phosphatidyltransferase synthesizes phosphatidylglycerophosphate (PGP). Sixth, phosphatidylglycerophosphatase and protein-tyrosine phosphatase dephosphorylates PGP to form phosphatidylglycerol (PG). Last, cardiolipin synthase catalyzes the synthesis of cardiolipin by transferring a phosphatidyl group from a second CDP-diacylglycerol to PG. It requires a divalent metal cation cofactor.

Proteins:
Glycerol-3-phosphate dehydrogenase [NAD(+)], cytoplasmic (GPD1, P21695); 1-Acyl-sn-glycerol-3-phosphate acyltransferase epsilon (AGPAT5, Q9NUQ2); Phosphatidate cytidylyltransferase 2 (CDS2, O95674); CDP-diacylglycerol--glycerol-3-phosphate 3-phosphatidyltransferase, mitochondrial (PGS1, Q32NB8); Phosphatidylglycerophosphatase and protein-tyrosine phosphatase 1 (PTPMT1, Q8WUK0); Cardiolipin synthase (CRLS1, Q9UJA2); Glycerol-3-phosphate acyltransferase

Genes in the diagram:
GPAM

Metabolites:
Coenzyme A; Cytidine monophosphate; Cytidine triphosphate; Dihydroxyacetone phosphate; Glycerol 3-phosphate; Hydrogen Ion; Isotridecanoyl-CoA; LysoPA(i-13:0/0:0); NAD; NADH; PG(16:0/16:0); Phosphate; Pyrophosphate; Tetradecanoyl-CoA ; Water

Reactions among these elements:
1. Dihydroxyacetone phosphate + NADH => Glycerol 3-phosphate + NAD; catalyst: Glycerol-3-phosphate dehydrogenase [NAD(+)], cytoplasmic (GPD1)
2. Isotridecanoyl-CoA + Glycerol 3-phosphate => Coenzyme A + LysoPA(i-13:0/0:0); catalyst: Glycerol-3-phosphate acyltransferase (GPAM)

References:
PMID 16678169, PMID 21173190, PMID 22409430, PMID 18238778, PMID 16460752, PMID 24549054, PMID 7772607, PMID 14702039, PMID 17974005